Pentose and glucuronate interconversions in Clostridiaceae nov ERR2221328
Subsystem of AGORA2 Clostridiaceae nov ERR2221328, a genome-scale metabolic model of Clostridiaceae nov ERR2221328, version 2.01. It holds 7 reactions and 6 genes.

reaction | equation | compartment | EC | gene rule | PMID
glucuronate isomerase (D-glucuronate) | D-glucuronate ⇌ D-Fructuronate | cytosol | 5.3.1.12 | ERR2221328.contigs.RAST.CDS.910 | -
Mannonate oxidoreductase | D-Mannonate + Nicotinamide adenine dinucleotide ⇌ D-Fructuronate + proton + Nicotinamide adenine dinucleotide - reduced | cytosol | 1.1.1.57 | ERR2221328.contigs.RAST.CDS.907 | -
glucuronate isomerase (D-galacturonate) | D-Galacturonate ⇌ D-Tagaturonate | cytosol | 5.3.1.12 | ERR2221328.contigs.RAST.CDS.910 | -
Lacaldehyde reductase (R-propane-1,2-diol forming), NADPH | proton + (R)-lactaldehyde + Nicotinamide adenine dinucleotide phosphate - reduced ⇌ (R)-propane-1,2-diol + Nicotinamide adenine dinucleotide phosphate | cytosol | 1.1.1.21 | ERR2221328.contigs.RAST.CDS.1748 | -
D-mannonate hydrolyase | D-Mannonate → 2-Dehydro-3-deoxy-D-gluconate + Water | cytosol | 4.2.1.8 | ERR2221328.contigs.RAST.CDS.909 | -
2-dehydro-3-deoxygluconokinase | 2-Dehydro-3-deoxy-D-gluconate + ATP → 2-Dehydro-3-deoxy-D-gluconate 6-phosphate + ADP + proton | cytosol | 2.7.1.178, 2.7.1.45 | ERR2221328.contigs.RAST.CDS.904 | -
L-ribulose-phosphate 4-epimerase | L-Ribulose 5-phosphate ⇌ D-xylulose 5-phosphate(2-) | cytosol | 5.1.3.4 | ERR2221328.contigs.RAST.CDS.1989 | -